2702.519 (emmamglass/bacterialvaginosis_interactions): Drug metabolism - other enzymes
Organism: Gardnerella vaginalis
6 reactions and 5 genes.
The model file names no subsystems; reactions are grouped by the subsystem or pathway that their identifiers have in BiGG, VMH, KEGG or MetaCyc, so a group may be only a fragment of its pathway.
The model names genes by KEGG entries, such as gvg:HMPREF0421_20441. These are probably homologs, not this organism's own genes.

- 6-Methylmercaptopurine + PRPP ⇌ 6-Methylthioinosine-5'-monophosphate + PPi + H+ in the cytosol. 6-Methylthiopurine 5'-Monophosphate Ribonucleotide:Diphosphate Phospho-D-Ribosyltransferase (EC 2.4.2.8), encoded by gvg:HMPREF0421_20441.
- Mercaptopurine + PRPP ⇌ 6-Thioinosine 5'-monophosphate + PPi + H+ in the cytosol. 6-Thioinosine 5'-Monophosphate:Diphosphate Phospho-D-Ribosyltransferase (EC 2.4.2.8), encoded by gvg:HMPREF0421_20441.
- H2O + NAD + 6-Thioinosine 5'-monophosphate ⇌ 6-Thioxanthine 5'-monophosphate + NADH + H+ in the cytosol. 6-thioinosine 5'-monophosphate:NAD+ oxidoreductase (EC 1.1.1.205), encoded by gvh:HMPREF9231_0768 or gvg:HMPREF0421_20943.
- 6-Thioxanthine 5'-monophosphate + H2O + ATP + L-Glutamine ⇌ 6-Thioguanosine monophosphate + PPi + AMP + L-Glutamate + 3 H+ in the cytosol. 6-Thioxanthine 5'-Monophosphate:L-Glutamine Amido-Ligase (Amp-Forming) (EC 6.3.5.2), encoded by gvh:HMPREF9231_0973.
- Thioguanine + PRPP ⇌ PPi + H+ + 6-Thioguanosine monophosphate in the cytosol. 6-Thioguanosine Monophosphate:Diphosphate Phospho-D-Ribosyltransferase (EC 2.4.2.8), encoded by gvg:HMPREF0421_20441.
- 5-FU + Ribose 1-phosphate → 5-Fluorouridine + Phosphate in the cytosol. 5-fluorouridine:phosphate alpha-D-ribosyltransferase (EC 2.4.2.3), encoded by psyt:DSAG12_03462.